AGORA2 Campylobacter jejuni subsp jejuni CG8421: Propanoate metabolism
Organism: Campylobacter jejuni subsp jejuni CG8421
8 reactions and 13 genes.

- 2-Hydroxybutyrate + NAD+ ⇌ 2-Oxobutanoate + H+ + NADH in the cytosol. 2-Hydroxybutyrate:NAD+ Oxidoreductase (EC 1.1.1.27), encoded by CJ8421_RS05795 or WP_002860250.1.
- ATP + H+ + Isobutyrate, 2-Methylpropanoate ⇌ 2-Methylpropanoyl phosphate + ADP in the cytosol. ATP:branched-chain-fatty-acid 1-phosphotransferase, encoded by WP_002859954.1.
- CoA + 3-oxopropanoate + NADP+ ⇌ H+ + Malonyl-CoA + NADPH in the cytosol. 3-Oxopropanoate:NADP+ oxidoreductase (decarboxylating, CoA-acetylating), encoded by WP_002860167.1 or CJ8421_RS05080.
- Malonyl-CoA + Pyruvate ⇌ Acetyl-CoA + Oxaloacetate in the cytosol. Malonyl CoA pyruvate carboxytransferase, encoded by CJ8421_RS05450 or WP_002860202.1.
- (S)-methylmalonyl-CoA(5-) + Pyruvate ⇌ Oxaloacetate + Propanoyl-CoA in the cytosol. S 2 Methyl 3 oxopropanoyl CoA pyruvate carboxyltransferase, encoded by WP_002860202.1 or CJ8421_RS05450.
- phosphate + Propanoyl-CoA → CoA + Propanoyl phosphate in the cytosol. Phosphate acetyltransferase (EC 2.3.1.8), encoded by WP_002865649.1 or CJ8421_RS03365.
- ADP + Propanoyl phosphate ⇌ ATP + Propionate in the cytosol. Propionate kinase (EC 2.7.2.1), encoded by WP_002860013.1 or CJ8421_RS03370.
- ATP + CoA + Propionate → ADP + phosphate + Propanoyl-CoA in the cytosol. Acetate Coenzyme A Ligase (ADP-Forming) (EC 6.2.1.13), encoded by (CJ8421_RS07580 or WP_002860680.1) and unknown gene.